# Arginine biosynthesis - Aliivibrio fischeri ES114
KEGG pathway vfi00220
Organism: Aliivibrio fischeri ES114 (Prokaryotes > Bacteria > other Gammaproteobacteria > Aliivibrio)
Projected from a reference pathway through KEGG orthologs, so not all of it need apply to this organism.
Class: Metabolism > Amino acid metabolism

[Ornithine biosynthesis, glutamate => ornithine (module M00028, complete in this genome)]
1. L-Glutamate => N-Acetyl-L-glutamate. Acetyl-CoA + L-Glutamate <=> CoA + N-Acetyl-L-glutamate (R00259, EC 2.3.1.1). Catalysed by argininosuccinate lyase / amino-acid N-acetyltransferase: argH (VF_2303); amino-acid N-acetyltransferase: argA (VF_0585).
2. N-Acetyl-L-glutamate => N-Acetyl-L-glutamate 5-phosphate. ATP + N-Acetyl-L-glutamate <=> ADP + N-Acetyl-L-glutamate 5-phosphate (R02649, EC 2.7.2.8). Catalysed by acetylglutamate kinase: argB (VF_2305).
3. N-Acetyl-L-glutamate 5-phosphate => N-Acetyl-L-glutamate 5-semialdehyde. N-Acetyl-L-glutamate 5-semialdehyde + Orthophosphate + NADP+ <=> N-Acetyl-L-glutamate 5-phosphate + NADPH + H+ (R03443, EC 1.2.1.38). Catalysed by N-acetyl-gamma-glutamyl-phosphate reductase: argC (VF_2306).
4. N-Acetyl-L-glutamate 5-semialdehyde => N-Acetylornithine. N-Acetylornithine + 2-Oxoglutarate <=> N-Acetyl-L-glutamate 5-semialdehyde + L-Glutamate (R02283, EC 2.6.1.11). Catalysed by acetylornithine/N-succinyldiaminopimelate aminotransferase: argD (VF_2284).
5. N-Acetylornithine => L-Ornithine. N-Acetylornithine + H2O <=> Acetate + L-Ornithine (R00669, EC 3.5.1.16). Catalysed by acetylornithine deacetylase: argE (VF_2307).

[Arginine biosynthesis, ornithine => arginine (module M00844, complete in this genome)]
1. Carbamoyl phosphate + L-Ornithine => L-Citrulline. Carbamoyl phosphate + L-Ornithine <=> Orthophosphate + L-Citrulline (R01398, EC 2.1.3.3). Catalysed by ornithine carbamoyltransferase: argI (VF_0407).
2. L-Citrulline + L-Aspartate => N-(L-Arginino)succinate. ATP + L-Citrulline + L-Aspartate <=> AMP + Diphosphate + N-(L-Arginino)succinate (R01954, EC 6.3.4.5). Catalysed by argininosuccinate synthase: argG (VF_2304).
3. N-(L-Arginino)succinate => L-Arginine + Fumarate. N-(L-Arginino)succinate <=> Fumarate + L-Arginine (R01086, EC 4.3.2.1). Catalysed by argininosuccinate lyase / amino-acid N-acetyltransferase: argH.

[Ornithine-ammonia cycle (module M00978, partly present)]
1. Ammonia => L-Glutamine. ATP + L-Glutamate + Ammonia <=> ADP + Orthophosphate + L-Glutamine (R00253, EC 6.3.1.2). Catalysed by glutamine synthetase: glnA (VF_0098).
2. L-Glutamine => Carbamoyl phosphate. 2 ATP + L-Glutamine + HCO3- + H2O <=> 2 ADP + Orthophosphate + L-Glutamate + Carbamoyl phosphate (R00575, EC 6.3.5.5). Catalysed by carbamoyl-phosphate synthase large subunit: carB (VF_0473); carbamoyl-phosphate synthase small subunit: carA (VF_0472).
3. Carbamoyl phosphate => L-Citrulline. Reaction R01398 (argI), as in step 1 of module M00844.
4. L-Citrulline => N-(L-Arginino)succinate. Reaction R01954 (argG), as in step 2 of module M00844.
5. N-(L-Arginino)succinate => L-Arginine. Reaction R01086 (argH), as in step 3 of module M00844.
6. L-Arginine => CO2 + Ammonia. Reaction R13308. No gene is listed for this step.

[Further reactions]
  N-Acetyl-L-citrulline => L-Citrulline. N-Acetyl-L-citrulline + H2O <=> Acetate + L-Citrulline (R09107, EC 3.5.1.16). Catalysed by acetylornithine deacetylase: argE.
  L-Glutamate <=> Ammonia. L-Glutamate + NAD+ + H2O <=> 2-Oxoglutarate + Ammonia + NADH + H+ (R00243, EC 1.4.1.2). Catalysed by glutamate dehydrogenase: VF_1284.
  Ammonia <=> Carbamoyl phosphate. ATP + Ammonia + HCO3- <=> ADP + Carbamoyl phosphate + H2O (R00150, EC 2.7.2.2). Catalysed by carbamate kinase: ybcF (VF_A1146).
  L-Arginine <=> L-Citrulline. L-Arginine + H2O <=> L-Citrulline + Ammonia (R00552, EC 3.5.3.6). Catalysed by arginine deiminase: sagP (VF_0408).
  L-Glutamine => Ammonia. L-Glutamine + H2O <=> L-Glutamate + Ammonia (R00256, EC 3.5.1.2, 6.3.5.5). Catalysed by glutaminase: yneH (VF_0423); carbamoyl-phosphate synthase large subunit: carB; carbamoyl-phosphate synthase small subunit: carA.
  Urea => Ammonia + HCO3-. Urea + 2 H2O <=> HCO3- + 2 Ammonia (R13420, EC 3.5.1.5). Catalysed by urease subunit alpha: ureC (VF_0673); urease subunit beta: ureB (VF_0674); urease subunit gamma: ureA (VF_0675).
  2-Oxoglutarate => L-Glutamate. L-Alanine + 2-Oxoglutarate <=> Pyruvate + L-Glutamate (R00258, EC 2.6.1.2). Catalysed by alanine-synthesizing transaminase: yfbQ (VF_1673).
  2-Oxoglutarate => L-Glutamate. L-Aspartate + 2-Oxoglutarate <=> Oxaloacetate + L-Glutamate (R00355, EC 2.6.1.1). Catalysed by aspartate aminotransferase: VF_A0283.

[Compounds on the reference map, across all species]
CO2; Ammonia; L-Glutamate; 2-Oxoglutarate; L-Aspartate; L-Arginine; L-Glutamine; L-Ornithine; Urea; Fumarate; Carbamoyl phosphate; L-Citrulline; N-Acetylornithine; N-Acetyl-L-glutamate; Urea-1-carboxylate; N-Acetyl-L-glutamate 5-semialdehyde; N-(L-Arginino)succinate; N-Acetyl-L-glutamate 5-phosphate; N-Acetyl-L-citrulline; LysW-L-glutamate; LysW-L-glutamyl 5-phosphate; LysW-L-glutamate 5-semialdehyde; LysW-L-ornithine

[Modules complete in this genome]
  Ornithine biosynthesis, glutamate => ornithine (M00028)
  Arginine biosynthesis, ornithine => arginine (M00844)

[Related pathways]
  Citrate cycle (TCA cycle); Pyrimidine metabolism; Alanine, aspartate and glutamate metabolism; Arginine and proline metabolism; D-Amino acid metabolism; Nitrogen metabolism
